# Lysine biosynthesis - Brucella suis bv. 2 PT09143
KEGG pathway bsup00300
Organism: Brucella suis bv. 2 PT09143 (Prokaryotes > Bacteria > Alphaproteobacteria > Brucella)
The steps and any description are KEGG's general ones. This genome's genes are matched to them by orthology.
Class: Metabolism > Amino acid metabolism

[Lysine biosynthesis, succinyl-DAP pathway, aspartate => lysine (module M00016, complete in this genome)]
1) L-Aspartate => 4-Phospho-L-aspartate. ATP + L-Aspartate <=> ADP + 4-Phospho-L-aspartate (R00480, EC 2.7.2.4). Catalysed by aspartate kinase: BSPT1_I1690.
2) 4-Phospho-L-aspartate => L-Aspartate 4-semialdehyde. L-Aspartate 4-semialdehyde + Orthophosphate + NADP+ <=> 4-Phospho-L-aspartate + NADPH + H+ (R02291, EC 1.2.1.11). Catalysed by aspartate-semialdehyde dehydrogenase: asd (BSPT1_II0827).
3) L-Aspartate 4-semialdehyde => (2S,4S)-4-Hydroxy-2,3,4,5-tetrahydrodipicolinate. L-Aspartate 4-semialdehyde + Pyruvate <=> (2S,4S)-4-Hydroxy-2,3,4,5-tetrahydrodipicolinate + H2O (R10147, EC 4.3.3.7). Catalysed by 4-hydroxy-tetrahydrodipicolinate synthase: BSPT1_II0359, dapA (BSPT1_I1072).
4) (2S,4S)-4-Hydroxy-2,3,4,5-tetrahydrodipicolinate => 2,3,4,5-Tetrahydrodipicolinate. 2,3,4,5-Tetrahydrodipicolinate + NAD+ + H2O <=> (2S,4S)-4-Hydroxy-2,3,4,5-tetrahydrodipicolinate + NADH + H+ (R04198, EC 1.17.1.8). Catalysed by 4-hydroxy-tetrahydrodipicolinate reductase: dapB (BSPT1_II1002). Alternatively: 2,3,4,5-Tetrahydrodipicolinate + NADP+ + H2O <=> (2S,4S)-4-Hydroxy-2,3,4,5-tetrahydrodipicolinate + NADPH + H+ (R04199, EC 1.17.1.8). Catalysed by 4-hydroxy-tetrahydrodipicolinate reductase: dapB.
5) 2,3,4,5-Tetrahydrodipicolinate => N-Succinyl-2-L-amino-6-oxoheptanedioate. Succinyl-CoA + 2,3,4,5-Tetrahydrodipicolinate + H2O <=> CoA + N-Succinyl-2-L-amino-6-oxoheptanedioate (R04365, EC 2.3.1.117). Catalysed by 2,3,4,5-tetrahydropyridine-2,6-dicarboxylate N-succinyltransferase: dapD (BSPT1_II0981).
6) N-Succinyl-2-L-amino-6-oxoheptanedioate <=> N-Succinyl-LL-2,6-diaminoheptanedioate. N-Succinyl-LL-2,6-diaminoheptanedioate + 2-Oxoglutarate <=> N-Succinyl-2-L-amino-6-oxoheptanedioate + L-Glutamate (R04475, EC 2.6.1.17). Catalysed by acetylornithine/N-succinyldiaminopimelate aminotransferase: argD (BSPT1_I0323).
7) N-Succinyl-LL-2,6-diaminoheptanedioate => LL-2,6-Diaminoheptanedioate. N-Succinyl-LL-2,6-diaminoheptanedioate + H2O <=> Succinate + LL-2,6-Diaminoheptanedioate (R02734, EC 3.5.1.18). Catalysed by succinyl-diaminopimelate desuccinylase: dapE (BSPT1_II0983).
8) LL-2,6-Diaminoheptanedioate <=> meso-2,6-Diaminoheptanedioate (R02735, EC 5.1.1.7). Catalysed by diaminopimelate epimerase: dapF (BSPT1_I1749).
9) meso-2,6-Diaminoheptanedioate => L-Lysine. meso-2,6-Diaminoheptanedioate <=> L-Lysine + CO2 (R00451, EC 4.1.1.20). Catalysed by diaminopimelate decarboxylase: BSPT1_I1800.

[Further reactions]
* meso-2,6-Diaminoheptanedioate => UDP-N-acetylmuramoyl-L-alanyl-gamma-D-glutamyl-meso-2,6-diaminopimelate. ATP + UDP-N-acetylmuramoyl-L-alanyl-D-glutamate + meso-2,6-Diaminoheptanedioate <=> ADP + Orthophosphate + UDP-N-acetylmuramoyl-L-alanyl-gamma-D-glutamyl-meso-2,6-diaminopimelate (R02788, EC 6.3.2.13). Catalysed by UDP-N-acetylmuramoyl-L-alanyl-D-glutamate--2,6-diaminopimelate ligase: murE (BSPT1_I1468).
* UDP-N-acetylmuramoyl-L-alanyl-gamma-D-glutamyl-meso-2,6-diaminopimelate => UDP-N-acetylmuramoyl-L-alanyl-D-glutamyl-6-carboxy-L-lysyl-D-alanyl-D-alanine. ATP + UDP-N-acetylmuramoyl-L-alanyl-gamma-D-glutamyl-meso-2,6-diaminopimelate + D-Alanyl-D-alanine <=> ADP + Orthophosphate + UDP-N-acetylmuramoyl-L-alanyl-D-glutamyl-6-carboxy-L-lysyl-D-alanyl-D-alanine (R04617, EC 6.3.2.10). Catalysed by UDP-N-acetylmuramoyl-tripeptide--D-alanyl-D-alanine ligase: BSPT1_I1467.
* L-Homoserine <=> L-Aspartate 4-semialdehyde. L-Homoserine + NAD+ <=> L-Aspartate 4-semialdehyde + NADH + H+ (R01773, EC 1.1.1.3). Catalysed by homoserine dehydrogenase: BSPT1_I0429.
* L-Homoserine <=> L-Aspartate 4-semialdehyde. L-Homoserine + NADP+ <=> L-Aspartate 4-semialdehyde + NADPH + H+ (R01775, EC 1.1.1.3). Catalysed by homoserine dehydrogenase: BSPT1_I0429.

[Modules complete in this genome]
* Lysine biosynthesis, succinyl-DAP pathway, aspartate => lysine (M00016)
